Pathway: Caprolactam degradation - Mycobacterium tuberculosis Haarlem
KEGG pathway mtul00930
Organism: Mycobacterium tuberculosis Haarlem (Prokaryotes > Bacteria > Actinomycetota > Mycobacterium)
Derived from the reference map by orthology, which does not show that the pathway is active here.
Class: Metabolism > Xenobiotics biodegradation and metabolism

## Reactions
* 5-Carboxy-2-pentenoyl-CoA => (3S)-3-Hydroxyadipyl-CoA. 5-Carboxy-2-pentenoyl-CoA + H2O <=> (3S)-3-Hydroxyadipyl-CoA (R06942, EC 4.2.1.17). Catalysed by enoyl-CoA hydratase: TBHG_01054, TBHG_02423, TBHG_01450, TBHG_02968; 3-hydroxyacyl-CoA dehydrogenase / enoyl-CoA hydratase / 3-hydroxybutyryl-CoA epimerase: TBHG_00848.
* (3S)-3-Hydroxyadipyl-CoA => 3-Oxoadipyl-CoA. (3S)-3-Hydroxyadipyl-CoA + NAD+ <=> 3-Oxoadipyl-CoA + NADH + H+ (R06941, EC 1.1.1.35). Catalysed by 3-hydroxyacyl-CoA dehydrogenase / enoyl-CoA hydratase / 3-hydroxybutyryl-CoA epimerase: TBHG_00848.
* Cyclohexane => Cyclohexanol. Cyclohexane + Oxygen + NADH + H+ <=> Cyclohexanol + NAD+ + H2O (R06945, EC 1.14.15.3). Catalysed by alkane 1-monooxygenase: TBHG_03188.
